One subsystem of Escherichia coli str. K-12 substr. MG1655 merged with RP_model_1_1 (brsynth/rptools), a genome-scale metabolic model of Escherichia coli K-12: 3 reactions and 3 genes.
The model file names no subsystems; reactions are grouped by the subsystem or pathway that their identifiers have in BiGG, VMH, KEGG or MetaCyc, so a group may be only a fragment of its pathway.

- 7,8-diaminononanoate + S-adenosyl-4-methylthio-2-oxobutanoate <-> 8-amino-7-oxononanoate + S-adenosyl-L-methionine in the cytoplasm. R18C19F4 (EC 2.6.1.62), encoded by BIOA_ECOLI. Rhea 16861, 16862; KEGG R03231; MetaNetX MNXR95806.
- 8-amino-7-oxononanoate + CoA + CO2 <-> H(+) + L-alanine + pimeloyl-CoA in the cytoplasm. R736E5B86 (EC 2.3.1.47), encoded by BIOF_ECOLI. Rhea 20712, 20713; KEGG R03210; MetaNetX MNXR95854.
- 7,8-diaminononanoate + CO2 + ATP -> 3 H(+) + dethiobiotin + ADP + phosphate in the cytoplasm. REE0758A9 (EC 6.3.3.3), encoded by BIOD1_ECOLI. Rhea 15805, 15806; KEGG R03182; MetaNetX MNXR97180.

Genes: BIOA_ECOLI, BIOF_ECOLI, BIOD1_ECOLI

Subsystem: seed:Biotin biosynthesis/Pimelate to PimeloylCoA